One subsystem of blankName (saracardoso/Metabolic_Models), a genome-scale metabolic model of Homo sapiens: 17 reactions and 33 genes.

- formylglutathione + H+ + NADH <-> hydroxymethylglutathione + NAD+ in the cytosol. MAR03933 (EC 1.1.1.284), encoded by ADH5. PMID 18288723. KEGG R06983; MetaNetX MNXR105463, MNXR99237.
- formylglutathione + H2O -> formate + GSH + H+ in the cytosol. MAR03937 (EC 3.1.2.12), encoded by ESD. PMID 18288723. KEGG R00527; MetaNetX MNXR104357.
- 2 GSH + H2O2 -> GSSG + 2 H2O in the cytosol. MAR04116 (EC 1.11.1.9, 1.11.1.15), encoded by GPX7 or PRDX1 or PRDX6 or PRDX5 or GPX8 or PRDX3 or GPX4 or PRDX2 or GPX2 or GPX6 or GPX3 or GPX5 or GPX1. PMID 12427732, 2229017, 25178, 28781, 4209402, 6882790, 7437054. Rhea 16834, 16833; KEGG R00274; MetaNetX MNXR100446. Closed in the default model.
- GSSG + H+ + NADH -> 2 GSH + NAD+ in the cytosol. MAR03868 (EC 1.8.1.7), encoded by GSR. PMID 10781871, 12821209, 237878, 31912, 4380255, 8981046, 9621574. KEGG R00094; MetaNetX MNXR100097.
- GSH + H2O -> cys-gly + glutamate in the cytosol. MAR04175 (EC 2.3.2.2, 3.4.11.4), encoded by GGT5 or GGT1 or GGTLC2 or GGT7 or GGT2P or GGT6 or GGTLC3. PMID 1968061, 3511062. KEGG R00494; MetaNetX MNXR100136. Closed in the default model.
- cys-gly + H2O -> cysteine + glycine in the cytosol. MAR04328 (EC 3.4.11.1, 3.4.11.2), encoded by LAP3 or NPEPPS or ANPEP. PMID 16189153, 9751082. KEGG R00899; MetaNetX MNXR95828. Closed in the default model.
- ATP + cysteine + glutamate -> ADP + gamma-glutamyl-cysteine + H+ + Pi in the cytosol. MAR04324 (EC 6.3.2.2), encoded by GCLC and GCLM. PMID 10218110, 10978506. KEGG R00894; MetaNetX MNXR100074.
- ATP + gamma-glutamyl-cysteine + glycine -> ADP + GSH + H+ + Pi in the cytosol. MAR04326 (EC 6.3.2.3), encoded by GSS. PMID 10978506, 11080313, 2888673. Rhea 13558, 13557; KEGG R00497; MetaNetX MNXR100450.
- alanine [cytosol] + GSH [cytosol] -> (5-L-glutamyl)-L-amino acid [extracellular] + cys-gly [extracellular]. MAR08769 (EC 2.3.2.2), encoded by GGT5 or GGT1 or GGTLC2 or GGT7 or GGT2P or GGTLC1 or GGT6. MetaNetX MNXR100452. Closed in the default model.
- (5-L-glutamyl)-L-amino acid [extracellular] -> 5-oxoproline [cytosol] + alanine [cytosol]. MAR08770 (EC 2.3.2.4), encoded by GGCT or GGACT. MetaNetX MNXR100126. Closed in the default model.
- 5-oxoproline + ATP + 2 H2O -> ADP + glutamate + H+ + Pi in the cytosol. MAR03889 (EC 3.5.2.9), encoded by OPLAH. PMID 10078874, 9516961. KEGG R00251; MetaNetX MNXR102200.
- cys-gly + H2O -> cysteine + glycine in the extracellular. MAR04329 (EC 3.4.11.1, 3.4.11.2), encoded by LAP3 or NPEPPS or ANPEP. PMID 16189153, 9751082. KEGG R00899; MetaNetX MNXR95828. Closed in the default model.
- gamma-glutamyl-cysteine -> 5-oxoproline + cysteine in the cytosol. MAR04708 (EC 2.3.2.4), encoded by GGCT or GGACT. PMID 6137189. KEGG R02743; MetaNetX MNXR105350. Closed in the default model.
- 2 GSH + H2O2 -> GSSG + 2 H2O in the extracellular. MAR04120 (EC 1.11.1.9, 1.11.1.15), encoded by GPX7 or PRDX1 or PRDX6 or PRDX5 or GPX8 or PRDX3 or GPX4 or PRDX2 or GPX2 or GPX6 or GPX3 or GPX5 or GPX1. PMID 12427732, 2229017, 25178, 28781, 4209402, 6882790, 7437054. Rhea 16834, 16833; KEGG R00274; MetaNetX MNXR100446.
- GSH + H2O -> cys-gly + glutamate in the extracellular. MAR04176 (EC 2.3.2.2, 3.4.11.4), encoded by GGT5 or GGT1 or GGTLC2 or GGT7 or GGT2P or GGT6 or GGTLC3. PMID 1968061, 3511062. KEGG R00494; MetaNetX MNXR100136.
- GSSG + H+ + NADH -> 2 GSH + NAD+ in the mitochondria. MAR03869 (EC 1.8.1.7), encoded by GSR. PMID 10781871, 12821209, 237878, 31912, 4380255, 8981046, 9621574. KEGG R00094; MetaNetX MNXR100097.
- 2 GSH + H2O2 -> GSSG + 2 H2O in the mitochondria. MAR04121 (EC 1.11.1.9, 1.11.1.15), encoded by GPX7 or PRDX1 or PRDX6 or PRDX5 or GPX8 or PRDX3 or GPX4 or PRDX2 or GPX2 or GPX6 or GPX3 or GPX5 or GPX1. PMID 12427732, 2229017, 25178, 28781, 4209402, 6882790, 7437054. Rhea 16834, 16833; KEGG R00274; MetaNetX MNXR100446. Closed in the default model.

Genes: GSR, OPLAH, ADH5, ESD, GPX7, PRDX1, PRDX6, PRDX5, GPX8, PRDX3, GPX4, PRDX2, GPX2, GPX6, GPX3, GPX5, GPX1, GGT5, GGT1, GGTLC2, GGT7, GGT2P, GGT6, GGTLC3, GCLC, GCLM, GSS, LAP3, NPEPPS, ANPEP, GGCT, GGACT, GGTLC1

Subsystem: Glutathione metabolism